filtered-Reactions.tbl (DriesClose/Validation-PaRMMoSaHN): allantoin degradation to ureidoglycolate I (urea producing)
Organism: an organism or community that the file does not name
3 reactions and 1 gene.

1. Allantoin amidohydrolase (rxn01748_c0), EC 3.5.2.5
   H2O + Allantoin -> Allantoate  (cytosol)
   Genes: MAHDIM_06145

2. Allantoin amidohydrolase (rxn15333_c0), EC 3.5.2.5
   H2O + (R)-Allantoin -> Allantoate  (cytosol)
   Genes: MAHDIM_06145

3. (S)(+)-Allantoin amidohydrolase (rxn15334_c0), EC 3.5.2.5
   H2O + (S)-(+)-allantoin -> Allantoate  (cytosol)
   Genes: MAHDIM_06145